One subsystem of Path2Models BMID000000140428, a genome-scale metabolic model of Brucella melitensis biotype 1 (strain 16M / ATCC 23456 / NCTC 10094): 20 reactions and 11 genes.
The model assigns no subsystems; reactions are grouped by the KEGG pathway of their KEGG reaction, so a group may be only a fragment of its pathway. Arrows are two-way because the pipeline did not curate directions.

- CoA + 3-oxohexanoyl-CoA <=> acetyl-CoA(4-) + butanoyl-CoA in the intracellular. butanoyl-CoA:acetyl-CoA C-butanoyltransferase (EC 2.3.1.155, 2.3.1.16, 2.3.1.9), encoded by BME_RS01335 or BME_RS12610 or BME_RS14195.
- H(+) + NADH(2-) + 3-oxohexanoyl-CoA <=> (S)-3-hydroxyhexanoyl-CoA + NAD(+) in the intracellular. (S)-hydroxyhexanoyl-CoA:NAD+ oxidoreductase (EC 1.1.1.211, 1.1.1.35), encoded by BME_RS12615.
- H2O + trans-hex-2-enoyl-CoA <=> (S)-3-hydroxyhexanoyl-CoA in the intracellular. (S)-Hydroxyhexanoyl-CoA hydro-lyase (EC 4.2.1.-, 4.2.1.17, 4.2.1.74), encoded by BME_RS09630 or BME_RS12615.
- H(+) + NADH(2-) + 3-oxooctanoyl-CoA <=> (S)-3-hydroxyoctanoyl-CoA + NAD(+) in the intracellular. (S)-hydroxyoctanoyl-CoA:NAD+ oxidoreductase (EC 1.1.1.211, 1.1.1.35), encoded by BME_RS12615.
- H2O + trans-oct-2-enoyl-CoA <=> (S)-3-hydroxyoctanoyl-CoA in the intracellular. (S)-Hydroxyoctanoyl-CoA hydro-lyase (EC 4.2.1.17, 4.2.1.74), encoded by BME_RS09630 or BME_RS12615.
- H(+) + NADH(2-) + 3-oxodecanoyl-CoA <=> (S)-3-hydroxydecanoyl-CoA + NAD(+) in the intracellular. (S)-hydroxydecanoyl-CoA:NAD+ oxidoreductase (EC 1.1.1.211, 1.1.1.35), encoded by BME_RS12615.
- H2O + trans-dec-2-enoyl-CoA <=> (S)-3-hydroxydecanoyl-CoA in the intracellular. (S)-Hydroxydecanoyl-CoA hydro-lyase (EC 4.2.1.17, 4.2.1.74), encoded by BME_RS09630 or BME_RS12615.
- H(+) + NADH(2-) + 3-oxolauroyl-CoA <=> (S)-3-hydroxylauroyl-CoA + NAD(+) in the intracellular. (S)-3-hydroxydodecanoyl-CoA:NAD+ oxidoreductase (EC 1.1.1.211, 1.1.1.35), encoded by BME_RS12615.
- H2O + trans-dodec-2-enoyl-CoA(4-) <=> (S)-3-hydroxylauroyl-CoA in the intracellular. (S)-3-Hydroxydodecanoyl-CoA hydro-lyase (EC 4.2.1.17, 4.2.1.74), encoded by BME_RS09630 or BME_RS12615.
- H(+) + NADH(2-) + 3-oxotetradecanoyl-CoA <=> (S)-3-hydroxytetradecanoyl-CoA + NAD(+) in the intracellular. (S)-3-Hydroxytetradecanoyl-CoA:NAD+ oxidoreductase (EC 1.1.1.211, 1.1.1.35), encoded by BME_RS12615.
- H2O + trans-tetradec-2-enoyl-CoA <=> (S)-3-hydroxytetradecanoyl-CoA in the intracellular. (S)-3-Hydroxytetradecanoyl-CoA hydro-lyase (EC 4.2.1.17, 4.2.1.74), encoded by BME_RS09630 or BME_RS12615.
- H(+) + NADH(2-) + 3-oxopalmitoyl-CoA(4-) <=> NAD(+) + (S)-3-hydroxypalmitoyl-CoA in the intracellular. (S)-3-Hydroxyhexadecanoyl-CoA:NAD+ oxidoreductase (EC 1.1.1.211, 1.1.1.35), encoded by BME_RS12615.
- H2O + (E)-hexadec-2-enoyl-CoA <=> (S)-3-hydroxypalmitoyl-CoA in the intracellular. (S)-3-Hydroxyhexadecanoyl-CoA hydro-lyase (EC 4.2.1.17, 4.2.1.74), encoded by BME_RS09630 or BME_RS12615.
- H(+) + (E)-hexadec-2-enoyl-CoA + NADPH <=> NADP(+) + palmitoyl-CoA in the intracellular. hexadecanoyl-CoA:NADP+ trans-2-oxidoreductase (EC 1.3.1.38, 1.3.1.8), encoded by BME_RS07590 or BME_RS12605.
- H(+) + NADPH + trans-tetradec-2-enoyl-CoA <=> myristoyl-CoA(4-) + NADP(+) in the intracellular. trans-Tetradec-2-enoyl-CoA reductase (EC 1.3.1.38, 1.3.1.8), encoded by BME_RS07590 or BME_RS12605.
- H(+) + NADPH + trans-dodec-2-enoyl-CoA(4-) <=> lauroyl-CoA(4-) + NADP(+) in the intracellular. trans-Dodec-2-enoyl-CoA reductase (EC 1.3.1.38, 1.3.1.8), encoded by BME_RS07590 or BME_RS12605.
- H(+) + trans-dec-2-enoyl-CoA + NADPH <=> decanoyl-CoA + NADP(+) in the intracellular. trans-Dec-2-enoyl-CoA reductase (EC 1.3.1.38, 1.3.1.8), encoded by BME_RS07590 or BME_RS12605.
- H(+) + NADPH + trans-oct-2-enoyl-CoA <=> octanoyl-CoA(4-) + NADP(+) in the intracellular. trans-Oct-2-enoyl-CoA reductase (EC 1.3.1.38, 1.3.1.8), encoded by BME_RS07590 or BME_RS12605.
- H(+) + NADPH + trans-hex-2-enoyl-CoA <=> NADP(+) + hexanoyl-CoA in the intracellular. trans-Hex-2-enoyl-CoA reductase (EC 1.3.1.38, 1.3.1.8), encoded by BME_RS07590 or BME_RS12605.
- H2O + palmitoyl-CoA <=> H(+) + palmitate + CoA in the intracellular. Palmitoyl-CoA hydrolase (EC 3.1.2.2, 3.1.2.22), encoded by BME_RS02525 or tesB or BME_RS09220 or BME_RS08125.

Subsystem: Fatty acid elongation